Folate biosynthesis in an organism or community that the file does not name
Subsystem of SRR9219888.asm1 (Gibbons-Lab/2021_microbiome_course_data), a genome-scale metabolic model of an organism or community that the file does not name. It holds 5 reactions and 5 genes.
The model file names no subsystems; reactions are grouped by the subsystem or pathway that their identifiers have in BiGG, VMH, KEGG or MetaCyc, so a group may be only a fragment of its pathway.

- Folate + H+ + NADH => 7,8-Dihydrofolate + NAD+ in the cytosol. Dihydrofolate:NAD+ oxidoreductase (EC 1.5.1.3), encoded by k141_297_47 or k141_317_63.
- Dihydroneopterin => 2 Amino 4 hydroxy 6 hydroxymethyl 7 8 dihydropteridine + Glycolaldehyde in the cytosol. Dihydroneopterin aldolase, encoded by k141_106_9 or k141_55_21.
- 2 Amino 4 hydroxy 6 hydroxymethyl 7 8 dihydropteridine + 4-Aminobenzoate => Dihydropteroate + H2O in the cytosol. Dihydropteroate synthase, encoded by k141_81_46.
- Folate + 2 H+ + 2 NADH => 2 NAD+ + 5,6,7,8-Tetrahydrofolate in the cytosol. 5,6,7,8-Tetrahydrofolate:NAD+ oxidoreductase (EC 1.5.1.3), encoded by k141_297_47 or k141_317_63.
- Folate + 2 H+ + 2 NADPH => 2 NADP+ + 5,6,7,8-Tetrahydrofolate in the cytosol. 5,6,7,8-Tetrahydrofolate:NADP+ oxidoreductase (EC 1.5.1.3), encoded by k141_297_47 or k141_317_63.

Genes: k141_297_47, k141_317_63, k141_106_9, k141_55_21, k141_81_46